Lactobacillus iners LactinV 01V1-a (Tjmoutinho/Lactobacillus): Reactions with no subsystem (part 1 of 2)
Organism: Lactobacillus iners
227 reactions and 188 genes.

1. N-Acyl-L-aspartate amidohydrolase, EC 3.5.1.15
   H2O + N-Acyl-L-aspartate ⇌ L-Aspartate + Carboxylic acid  (cytosol)
   Genes: 879297_._3_._peg_._810 or 879297_._3_._peg_._811

2. aminopeptidase, EC 3.4.13.18
   H2O + gly-asp-L ⇌ Glycine + L-Aspartate  (cytosol)
   Genes: 879297_._3_._peg_._1275 or 879297_._3_._peg_._1421

3. Gly-Phe aminopeptidase, EC 3.4.11.2
   H2O + Gly-Phe ⇌ Glycine + L-Phenylalanine  (cytosol)
   Genes: 879297_._3_._peg_._1275 or 879297_._3_._peg_._1421

4. aminopeptidase, EC 3.4.13.18
   H2O + L-alanylglycine ⇌ Glycine + L-Alanine  (cytosol)
   Genes: 879297_._3_._peg_._1275 or 879297_._3_._peg_._1421

5. Gly-Try aminopeptidase, EC 3.4.11.2
   H2O + Gly-Tyr ⇌ Glycine + L-Tyrosine  (cytosol)
   Genes: 879297_._3_._peg_._1275 or 879297_._3_._peg_._1421

6. aminopeptidase, EC 3.4.13.18
   H2O + Gly-Gln ⇌ Glycine + L-Glutamine  (cytosol)
   Genes: 879297_._3_._peg_._1275 or 879297_._3_._peg_._1421

7. Gly-Cys aminopeptidase, EC 3.4.11.2
   H2O + Gly-Cys ⇌ Glycine + L-Cysteine  (cytosol)
   Genes: 879297_._3_._peg_._1275 or 879297_._3_._peg_._1421

8. methionyl aminopeptidase
   H2O + gly-glu-L ⇌ L-Glutamate + Glycine  (cytosol)
   Genes: 879297_._3_._peg_._1275 or 879297_._3_._peg_._1421

9. 10-Formyltetrahydrofolate:L-glutamate ligase (ADP-forming), EC 6.3.2.12, 6.3.2.17
   ATP + L-Glutamate + 10-Formyltetrahydrofolate → ADP + Phosphate + H+ + 10-Formyl-THF-L-glutamate  (cytosol)
   Genes: (879297_._3_._peg_._1186 or 879297_._3_._peg_._389 or 879297_._3_._peg_._390 or 879297_._3_._peg_._391) and (879297_._3_._peg_._1186 or 879297_._3_._peg_._389 or 879297_._3_._peg_._390 or 879297_._3_._peg_._391)

10. methionyl aminopeptidase
   H2O + ala-L-glu-L ⇌ L-Glutamate + L-Alanine  (cytosol)
   Genes: 879297_._3_._peg_._1275 or 879297_._3_._peg_._1421

11. ATP:L-glutamate 1-phosphotransferase, EC 2.7.2.13
   ATP + L-Glutamate + H+ ⇌ ADP + L-Glutamyl 1-phosphate  (cytosol)
   Genes: 879297_._3_._peg_._887 or 879297_._3_._peg_._888

12. GramPositiveBiomass auto biomass
   41.2914 ATP + 0.00793966 NAD + 0.00793966 NADP + 0.00793966 CoA + 0.00793966 FAD + 0.00793966 Pyridoxal phosphate + 0.00793966 S-Adenosyl-L-methionine + 0.261005 L-Glutamate + 0.00793966 Heme + 0.00793966 Mn2+ + 0.409331 Glycine + 0.00793966 Zn2+ + 0.267561 L-Alanine + 0.0424026 GTP + 0.323695 L-Lysine + 0.148326 L-Aspartate + 0.00793966 GSH + 0.00793966 Sulfate + 0.193398 L-Arginine + 0.0261242 CTP + 0.261005 L-Glutamine + 0.216753 L-Serine + 0.00793966 TPP + 0.00793966 Cu2+ + 0.113498 L-Methionine + 0.0282247 UTP + 0.00793966 Ca2+ + 0.0544956 L-Tryptophan + 0.176189 L-Phenylalanine + 41.257 H+ + 0.11104 L-Tyrosine + 0.056954 L-Cysteine + 0.00793966 Tetrahydrofolate + 0.00793966 Cl- + 0.34746 L-Leucine + 0.0181025 dATP + 0.00793966 Putrescine + 0.0819482 L-Histidine + 0.161028 L-Proline + 0.148326 L-Asparagine + 0.00793966 Co2+ + 0.307716 L-Valine + 0.186842 L-Threonine + 0.00793966 Calomide + 0.00793966 10-Formyltetrahydrofolate + 0.00793966 K+ + 0.00793966 Riboflavin + 0.00877573 dGTP + 0.00793966 Mg + 0.00793966 Spermidine + 0.270429 L-Isoleucine + 0.00793966 5-Methyltetrahydrofolate + 0.00877573 dCTP + 0.0181025 TTP + 0.00793966 Siroheme + 0.00180606 Bactoprenyl diphosphate + 0.00793966 Fe2+ + 0.00793966 fe3 + 0.00180606 tcam + 0.00793966 ACP + 0.00793966 2-Demethylmenaquinone 8 + 0.00793966 Menaquinone 8 + 0.00858713 phosphatidylethanolamine dioctadecanoyl + 0.00858713 Phosphatidylglycerol dioctadecanoyl + 0.00793966 Ubiquinone-8 + 0.00180606 Peptidoglycan polymer (n subunits) + 0.00180606 glycerol teichoic acid (n=45), linked, unsubstituted + 0.00180606 glycerol teichoic acid (n=45), linked, D-ala substituted + 0.00180606 glycerol teichoic acid (n=45), linked, glucose substituted + 0.00858713 Diisoheptadecanoylphosphatidylethanolamine + 0.00858713 Dianteisoheptadecanoylphosphatidylethanolamine + 0.00858713 Diisoheptadecanoylphosphatidylglycerol + 0.00858713 Dianteisoheptadecanoylphosphatidylglycerol + 0.00180606 Stearoyllipoteichoic acid (n=24), linked, unsubstituted + 0.00180606 Isoheptadecanoyllipoteichoic acid (n=24), linked, unsubstituted + 0.00180606 Anteisoheptadecanoyllipoteichoic acid (n=24), linked, unsubstituted + 0.00180606 Stearoyllipoteichoic acid (n=24), linked, glucose substituted + 0.00180606 Isoheptadecanoyllipoteichoic acid (n=24), linked, glucose substituted + 0.00180606 Anteisoheptadecanoyllipoteichoic acid (n=24), linked, glucose substituted + 0.00180606 Stearoyllipoteichoic acid (n=24), linked, N-acetyl-D-glucosamine + 0.00180606 Isoheptadecanoyllipoteichoic acid (n=24), linked, N-acetyl-D-glucosamine + 0.00180606 Anteisoheptadecanoyllipoteichoic acid (n=24), linked, N-acetyl-D-glucosamine + 0.00180606 Stearoyllipoteichoic acid (n=24), linked, D-alanine substituted + 0.00180606 Isoheptadecanoyllipoteichoic acid (n=24), linked, D-alanine substituted + 0.00180606 Anteisoheptadecanoyllipoteichoic acid (n=24), linked, D-alanine substituted + 0.00858713 Stearoylcardiolipin (B. subtilis) + 0.00858713 Isoheptadecanoylcardiolipin (B. subtilis) + 0.00858713 Anteisoheptadecanoylcardiolipin (B. subtilis) + Protein biosynthesis + DNA replication + RNA transcription → 45.354 H2O + 41.257 ADP + 41.2491 Phosphate + 0.184903 PPi + 0.00793966 Dimethylbenzimidazole + 0.00793966 Cobinamide + Biomass + 0.00793966 apo-ACP + 0.00722423 Peptidoglycan polymer (n-1 subunits)  (cytosol)

13. Peptidoglycan subunit synthesis
   Undecaprenyl-diphospho-N-acetylmuramoyl--N-acetylglucosamine-L-ala-D-glu-meso-2-6-diaminopimeloyl-D-ala-D-ala + Peptidoglycan polymer (n-1 subunits) ⇌ Bactoprenyl diphosphate + Peptidoglycan polymer (n subunits)  (cytosol)
   Genes: 879297_._3_._peg_._302 or 879297_._3_._peg_._303 or 879297_._3_._peg_._732 or 879297_._3_._peg_._733

14. Teichoic acid (D-alanine substituted) export, EC 3.6.3.40
   Prenol-45n teichoic acid-alanine substituted + Peptidoglycan polymer (n-1 subunits) → H+ + Undecaprenylphosphate + glycerol teichoic acid (n=45), linked, D-ala substituted  (cytosol)

15. Teichoic acid (glucose substituted) export, EC 3.6.3.40
   Prenol-45n teichoic acid-glucose substituted + Peptidoglycan polymer (n-1 subunits) → H+ + Undecaprenylphosphate + glycerol teichoic acid (n=45), linked, glucose substituted  (cytosol)

16. Teichoic acid (unsubstituted) export, EC 3.6.3.40
   Prenol-45n teichoic acid + Peptidoglycan polymer (n-1 subunits) → H+ + Undecaprenylphosphate + glycerol teichoic acid (n=45), linked, unsubstituted  (cytosol)

17. methionyl aminopeptidase
   H2O + ala-L-Thr-L ⇌ L-Alanine + L-Threonine  (cytosol)
   Genes: 879297_._3_._peg_._1275 or 879297_._3_._peg_._1421

18. aminopeptidase, EC 3.4.13.18
   H2O + Ala-Gln ⇌ L-Alanine + L-Glutamine  (cytosol)
   Genes: 879297_._3_._peg_._1275 or 879297_._3_._peg_._1421

19. aminopeptidase, EC 3.4.13.18
   H2O + ala-L-asp-L ⇌ L-Alanine + L-Aspartate  (cytosol)
   Genes: 879297_._3_._peg_._1275 or 879297_._3_._peg_._1421

20. aminopeptidase, EC 3.4.13.18
   H2O + Ala-His ⇌ L-Alanine + L-Histidine  (cytosol)
   Genes: 879297_._3_._peg_._1275 or 879297_._3_._peg_._1421

21. methionyl aminopeptidase
   H2O + H+ + met-L-ala-L ⇌ L-Alanine + L-Methionine  (cytosol)
   Genes: 879297_._3_._peg_._1275 or 879297_._3_._peg_._1421

22. aminopeptidase, EC 3.4.13.18
   H2O + Gly-Met ⇌ Glycine + L-Methionine  (cytosol)
   Genes: 879297_._3_._peg_._1275 or 879297_._3_._peg_._1421

23. Gly-Leu aminopeptidase, EC 3.4.11.2
   H2O + Gly-Leu ⇌ Glycine + L-Leucine  (cytosol)
   Genes: 879297_._3_._peg_._1275 or 879297_._3_._peg_._1421

24. Glycodeoxycholate amidohydrolase, EC 3.5.1.24
   H2O + Glycodeoxycholate ⇌ Glycine + Deoxycholate  (cytosol)
   Genes: 879297_._3_._peg_._1453

25. methionyl aminopeptidase
   H2O + gly-asn-L ⇌ Glycine + L-Asparagine  (cytosol)
   Genes: 879297_._3_._peg_._1275 or 879297_._3_._peg_._1421

26. Taurodeoxycholate amidohydrolase, EC 3.5.1.24
   H2O + Taurodeoxycholate ⇌ Taurine + Deoxycholate  (cytosol)
   Genes: 879297_._3_._peg_._1453

27. thiazole phosphate synthesis
   ATP + L-Tyrosine + L-Cysteine + 1-deoxy-D-xylulose5-phosphate → H2O + CO2 + PPi + AMP + L-Alanine + 2 H+ + 4-Methyl-5--2-phosphoethyl-thiazole + 4-Hydroxy-benzylalcohol  (cytosol)
   Genes: 879297_._3_._peg_._1190

28. O-Acylcarnitine acylhydrolase, EC 3.1.1.28
   H2O + O-Acylcarnitine ⇌ Carboxylic acid + H+ + Carnitine  (cytosol)
   Genes: 879297_._3_._peg_._1327

29. isohexadecanoyl-lipoteichoic acid synthesis (n=24), linked, unsubstituted, EC 2.7.8.12
   24 CDPglycerol + Diglucosyl-1,2 diisohexadecanoylglycerol ⇌ 24 CMP + 24 H+ + Isohexadecanoyllipoteichoic acid (n=24), linked, unsubstituted  (cytosol)
   Genes: 879297_._3_._peg_._1465

30. isohexadecanoyl-lipoteichoic acid synthesis (n=24), unlinked, D-alanine substituted
   24 ATP + 24 D-Alanine + Isohexadecanoyllipoteichoic acid (n=24), linked, unsubstituted → 24 PPi + 24 AMP + 48 H+ + Isohexadecanoyllipoteichoic acid (n=24), linked, D-alanine substituted  (cytosol)
   Genes: 879297_._3_._peg_._498

31. isohexadecanoyl-lipoteichoic acid synthesis (n=24), linked, glucose substituted, EC 2.4.1.52
   24 UDP-glucose + Isohexadecanoyllipoteichoic acid (n=24), linked, unsubstituted ⇌ 24 UDP + Isohexadecanoyllipoteichoic acid (n=24), linked, glucose substituted  (cytosol)
   Genes: 879297_._3_._peg_._1461 or 879297_._3_._peg_._1462

32. DNA replication
   → DNA replication  (cytosol)
   Genes: (879297_._3_._peg_._1201 or 879297_._3_._peg_._1202 or 879297_._3_._peg_._1203) and (879297_._3_._peg_._155 or 879297_._3_._peg_._156 or 879297_._3_._peg_._157 or 879297_._3_._peg_._158) and (879297_._3_._peg_._265 or 879297_._3_._peg_._266) and (879297_._3_._peg_._272 or 879297_._3_._peg_._273 or 879297_._3_._peg_._274) and (879297_._3_._peg_._275 or 879297_._3_._peg_._276) and (879297_._3_._peg_._361 or 879297_._3_._peg_._362) and (879297_._3_._peg_._395 or 879297_._3_._peg_._588) and (879297_._3_._peg_._452 or 879297_._3_._peg_._453) and (879297_._3_._peg_._565 or 879297_._3_._peg_._566) and (879297_._3_._peg_._652 or 879297_._3_._peg_._653) and (879297_._3_._peg_._849 or 879297_._3_._peg_._850 or 879297_._3_._peg_._851) and 879297_._3_._peg_._1452 and 879297_._3_._peg_._1490 and 879297_._3_._peg_._267 and 879297_._3_._peg_._447 and 879297_._3_._peg_._448 and 879297_._3_._peg_._451 and 879297_._3_._peg_._455 and 879297_._3_._peg_._844

33. ATP:D-ribose-5-phosphate 1-phosphotransferase, EC 2.7.1.18
   ATP + H+ + ribose-5-phosphate ⇌ ADP + Ribose 1,5-bisphosphate  (cytosol)
   Genes: 879297_._3_._peg_._694

34. isohexadecanoyl-phosphatidate cytidylyltransferase, EC 2.7.7.41
   CTP + 1,2-diisohexadecanoyl-sn-glycerol 3-phosphate ⇌ PPi + H+ + CDP-1,2-diisohexadecanoylglycerol  (cytosol)
   Genes: 879297_._3_._peg_._1385

35. isohexadecanoyl-CDPdiacylglycerol:sn-glycerol-3-phosphate 3-phosphatidyltransferase, EC 2.7.8.5
   Glycerol-3-phosphate + CDP-1,2-diisohexadecanoylglycerol ⇌ CMP + Diisohexadecanoylphosphatidylglycerophosphate  (cytosol)
   Genes: 879297_._3_._peg_._1311

36. rxn03463, EC 2.4.99.8
   CMP-N-acetylneuraminate + GT1a ⇌ CMP + H+ + GQ1  (cytosol)
   Genes: 879297_._3_._peg_._1412

37. ATP:nucleoside-phosphate phosphotransferase, EC 2.7.4.4
   ATP + Nucleoside phosphate ⇌ ADP + NDP  (cytosol)
   Genes: 879297_._3_._peg_._364

38. CDP-diacylglycerol synthetase (n-C14:1), EC 2.7.7.41
   CTP + 1,2-ditetradec-7-enoyl-sn-glycerol 3-phosphate ⇌ PPi + H+ + CDP-1,2-ditetradec-7-enoylglycerol  (cytosol)
   Genes: 879297_._3_._peg_._1385

39. Phosphatidylglycerol synthase (n-C14:1), EC 2.7.8.5
   Glycerol-3-phosphate + CDP-1,2-ditetradec-7-enoylglycerol ⇌ CMP + Phosphatidylglycerophosphate ditetradec-7-enoyl  (cytosol)
   Genes: 879297_._3_._peg_._1311

40. Glycerophosphodiester phosphodiesterase (Glycerophosphoglycerol), EC 3.1.4.46
   H2O + Glycerophosphoglycerol ⇌ H+ + Glycerol-3-phosphate + Glycerol  (cytosol)
   Genes: 879297_._3_._peg_._296 or 879297_._3_._peg_._297 or 879297_._3_._peg_._298

41. isopentadecanoyl-CDPdiacylglycerol:sn-glycerol-3-phosphate 3-phosphatidyltransferase, EC 2.7.8.5
   Glycerol-3-phosphate + CDP-1,2-diisopentadecanoylglycerol ⇌ CMP + Diisopentadecanoylphosphatidylglycerophosphate  (cytosol)
   Genes: 879297_._3_._peg_._1311

42. anteisopentadecanoyl-CDPdiacylglycerol:sn-glycerol-3-phosphate 3-phosphatidyltransferase, EC 2.7.8.5
   Glycerol-3-phosphate + CDP-1,2-dianteisopentadecanoylglycerol ⇌ CMP + Dianteisopentadecanoylphosphatidylglycerophosphate  (cytosol)
   Genes: 879297_._3_._peg_._1311

43. Phosphatidylglycerol synthase (n-C16:0), EC 2.7.8.5
   Glycerol-3-phosphate + CDP-1,2-dihexadecanoylglycerol ⇌ CMP + Phosphatidylglycerophosphate dihexadecanoyl  (cytosol)
   Genes: 879297_._3_._peg_._1311

44. Phosphatidylglycerol synthase (n-C18:1), EC 2.7.8.5
   Glycerol-3-phosphate + CDP-1,2-dioctadec-11-enoylglycerol ⇌ CMP + Phosphatidylglycerophosphate dioctadec-11-enoyl  (cytosol)
   Genes: 879297_._3_._peg_._1311

45. Phosphatidylglycerol synthase (n-C18:0), EC 2.7.8.5
   Glycerol-3-phosphate + CDP-1,2-dioctadecanoylglycerol ⇌ CMP + Phosphatidylglycerophosphate dioctadecanoyl  (cytosol)
   Genes: 879297_._3_._peg_._1311

46. anteisoheptadecanoyl-CDPdiacylglycerol:sn-glycerol-3-phosphate 3-phosphatidyltransferase, EC 2.7.8.5
   Glycerol-3-phosphate + CDP-1,2-dianteisoheptadecanoylglycerol ⇌ CMP + Dianteisoheptadecanoylphosphatidylglycerophosphate  (cytosol)
   Genes: 879297_._3_._peg_._1311

47. anteisoheptadecanoyl-Phosphatidylglycerophosphate phosphohydrolase, EC 3.1.3.27
   H2O + Dianteisoheptadecanoylphosphatidylglycerophosphate → Phosphate + H+ + Dianteisoheptadecanoylphosphatidylglycerol  (cytosol)

48. anteisoheptadecanoyl-cardiolipin synthase
   2 Dianteisoheptadecanoylphosphatidylglycerol → Glycerol + Anteisoheptadecanoylcardiolipin (B. subtilis)  (cytosol)

49. Phosphatidylglycerol synthase (n-C14:0), EC 2.7.8.5
   Glycerol-3-phosphate + CDP-1,2-ditetradecanoylglycerol ⇌ CMP + Phosphatidylglycerophosphate ditetradecanoyl  (cytosol)
   Genes: 879297_._3_._peg_._1311

50. isoheptadecanoyl-CDPdiacylglycerol:sn-glycerol-3-phosphate 3-phosphatidyltransferase, EC 2.7.8.5
   Glycerol-3-phosphate + CDP-1,2-diisoheptadecanoylglycerol ⇌ CMP + Diisoheptadecanoylphosphatidylglycerophosphate  (cytosol)
   Genes: 879297_._3_._peg_._1311

51. isoheptadecanoyl-Phosphatidylglycerophosphate phosphohydrolase, EC 3.1.3.27
   H2O + Diisoheptadecanoylphosphatidylglycerophosphate → Phosphate + H+ + Diisoheptadecanoylphosphatidylglycerol  (cytosol)

52. isoheptadecanoyl-cardiolipin synthase
   2 Diisoheptadecanoylphosphatidylglycerol → Glycerol + Isoheptadecanoylcardiolipin (B. subtilis)  (cytosol)

53. isotetradecanoyl-CDPdiacylglycerol:sn-glycerol-3-phosphate 3-phosphatidyltransferase, EC 2.7.8.5
   Glycerol-3-phosphate + CDP-1,2-diisotetradecanoylglycerol ⇌ CMP + Diisotetradecanoylphosphatidylglycerophosphate  (cytosol)
   Genes: 879297_._3_._peg_._1311

54. Phosphatidylglycerol synthase (n-C12:0), EC 2.7.8.5
   Glycerol-3-phosphate + CDP-1,2-didodecanoylglycerol ⇌ CMP + Phosphatidylglycerophosphate didodecanoyl  (cytosol)
   Genes: 879297_._3_._peg_._1311

55. Phosphatidylglycerol synthase (n-C16:1), EC 2.7.8.5
   Glycerol-3-phosphate + CDP-1,2-dihexadec-9-enoylglycerol ⇌ CMP + Phosphatidylglycerophosphate dihexadec-9-enoyl  (cytosol)
   Genes: 879297_._3_._peg_._1311

56. anteisoheptadecanoyl-glycerol-3-phosphate O-acyltransferase, EC 2.3.1.15
   Glycerol-3-phosphate + fa12coa → CoA + 1-anteisoheptadecanoyl-sn-glycerol 3-phosphate  (cytosol)

57. anteisoheptadecanoyl-1-acylglycerol-3-phosphate O-acyltransferase, EC 2.3.1.51
   fa12coa + 1-anteisoheptadecanoyl-sn-glycerol 3-phosphate → CoA + H+ + 1,2-dianteisoheptadecanoyl-sn-glycerol 3-phosphate  (cytosol)

58. anteisoheptadecanoyl-phosphatidate cytidylyltransferase, EC 2.7.7.41
   CTP + 1,2-dianteisoheptadecanoyl-sn-glycerol 3-phosphate ⇌ PPi + H+ + CDP-1,2-dianteisoheptadecanoylglycerol  (cytosol)
   Genes: 879297_._3_._peg_._1385

59. anteisoheptadecanoyl-CDPdiacylglycerol-serine O-phosphatidyltransferase, EC 2.7.8.8
   L-Serine + CDP-1,2-dianteisoheptadecanoylglycerol → CMP + 2 H+ + Dianteisoheptadecanoylphosphatidylserine  (cytosol)

60. anteisoheptadecanoyl-phosphatidylserine decarboxylase, EC 4.1.1.65
   2 H+ + Dianteisoheptadecanoylphosphatidylserine → CO2 + Dianteisoheptadecanoylphosphatidylethanolamine  (cytosol)

61. anteisoheptadecanoyl-phosphatidic acid phosphatase, EC 3.1.3.4
   H2O + 1,2-dianteisoheptadecanoyl-sn-glycerol 3-phosphate → Phosphate + H+ + 1,2-Dianteisoheptadecanoyl-sn-glycerol  (cytosol)

62. anteisoheptadecanoyl-UDP-glucosyltransferase (monoglucosyl)
   UDP-glucose + 1,2-Dianteisoheptadecanoyl-sn-glycerol → UDP + Monoglucosyl-1,2 dianteisoheptadecanoylglycerol  (cytosol)

63. anteisoheptadecanoyl-UDP-glucosyltransferase (diglucosyl)
   UDP-glucose + Monoglucosyl-1,2 dianteisoheptadecanoylglycerol → UDP + Diglucosyl-1,2 dianteisoheptadecanoylglycerol  (cytosol)

64. anteisoheptadecanoyl-lipoteichoic acid synthesis (n=24), linked, unsubstituted, EC 2.7.8.12
   24 CDPglycerol + Diglucosyl-1,2 dianteisoheptadecanoylglycerol ⇌ 24 CMP + 24 H+ + Anteisoheptadecanoyllipoteichoic acid (n=24), linked, unsubstituted  (cytosol)
   Genes: 879297_._3_._peg_._1465

65. anteisoheptadecanoyl-lipoteichoic acid synthesis (n=24), linked, glucose substituted, EC 2.4.1.52
   24 UDP-glucose + Anteisoheptadecanoyllipoteichoic acid (n=24), linked, unsubstituted ⇌ 24 UDP + Anteisoheptadecanoyllipoteichoic acid (n=24), linked, glucose substituted  (cytosol)
   Genes: 879297_._3_._peg_._1461 or 879297_._3_._peg_._1462

66. anteisoheptadecanoyl-lipoteichoic acid synthesis (n=24), unlinked, D-alanine substituted
   24 ATP + 24 D-Alanine + Anteisoheptadecanoyllipoteichoic acid (n=24), linked, unsubstituted → 24 PPi + 24 AMP + 48 H+ + Anteisoheptadecanoyllipoteichoic acid (n=24), linked, D-alanine substituted  (cytosol)
   Genes: 879297_._3_._peg_._498

67. anteisoheptadecanoyl-lipoteichoic acid synthesis (n=24), linked, N-acetylglucosamine substituted, EC 2.7.8.-
   24 UDP-N-acetylglucosamine + Anteisoheptadecanoyllipoteichoic acid (n=24), linked, unsubstituted → 24 UDP + Anteisoheptadecanoyllipoteichoic acid (n=24), linked, N-acetyl-D-glucosamine  (cytosol)

68. isoheptadecanoyl-glycerol-3-phosphate O-acyltransferase, EC 2.3.1.15
   Glycerol-3-phosphate + fa11coa → CoA + 1-isoheptadecanoyl-sn-glycerol 3-phosphate  (cytosol)

69. isoheptadecanoyl-1-acylglycerol-3-phosphate O-acyltransferase, EC 2.3.1.51
   fa11coa + 1-isoheptadecanoyl-sn-glycerol 3-phosphate → CoA + H+ + 1,2-diisoheptadecanoyl-sn-glycerol 3-phosphate  (cytosol)

70. isoheptadecanoyl-phosphatidate cytidylyltransferase, EC 2.7.7.41
   CTP + 1,2-diisoheptadecanoyl-sn-glycerol 3-phosphate ⇌ PPi + H+ + CDP-1,2-diisoheptadecanoylglycerol  (cytosol)
   Genes: 879297_._3_._peg_._1385

71. isoheptadecanoyl-CDPdiacylglycerol-serine O-phosphatidyltransferase, EC 2.7.8.8
   L-Serine + CDP-1,2-diisoheptadecanoylglycerol → CMP + 2 H+ + Diisoheptadecanoylphosphatidylserine  (cytosol)

72. isoheptadecanoyl-phosphatidylserine decarboxylase, EC 4.1.1.65
   2 H+ + Diisoheptadecanoylphosphatidylserine → CO2 + Diisoheptadecanoylphosphatidylethanolamine  (cytosol)

73. isoheptadecanoyl-phosphatidic acid phosphatase, EC 3.1.3.4
   H2O + 1,2-diisoheptadecanoyl-sn-glycerol 3-phosphate → Phosphate + H+ + 1,2-Diisoheptadecanoyl-sn-glycerol  (cytosol)

74. isoheptadecanoyl-UDP-glucosyltransferase (monoglucosyl)
   UDP-glucose + 1,2-Diisoheptadecanoyl-sn-glycerol → UDP + Monoglucosyl-1,2 diisoheptadecanoylglycerol  (cytosol)

75. isoheptadecanoyl-UDP-glucosyltransferase (diglucosyl)
   UDP-glucose + Monoglucosyl-1,2 diisoheptadecanoylglycerol → UDP + Diglucosyl-1,2 diisoheptadecanoylglycerol  (cytosol)

76. isoheptadecanoyl-lipoteichoic acid synthesis (n=24), linked, unsubstituted, EC 2.7.8.12
   24 CDPglycerol + Diglucosyl-1,2 diisoheptadecanoylglycerol ⇌ 24 CMP + 24 H+ + Isoheptadecanoyllipoteichoic acid (n=24), linked, unsubstituted  (cytosol)
   Genes: 879297_._3_._peg_._1465

77. isoheptadecanoyl-lipoteichoic acid synthesis (n=24), linked, glucose substituted, EC 2.4.1.52
   24 UDP-glucose + Isoheptadecanoyllipoteichoic acid (n=24), linked, unsubstituted ⇌ 24 UDP + Isoheptadecanoyllipoteichoic acid (n=24), linked, glucose substituted  (cytosol)
   Genes: 879297_._3_._peg_._1461 or 879297_._3_._peg_._1462

78. isoheptadecanoyl-lipoteichoic acid synthesis (n=24), unlinked, D-alanine substituted
   24 ATP + 24 D-Alanine + Isoheptadecanoyllipoteichoic acid (n=24), linked, unsubstituted → 24 PPi + 24 AMP + 48 H+ + Isoheptadecanoyllipoteichoic acid (n=24), linked, D-alanine substituted  (cytosol)
   Genes: 879297_._3_._peg_._498

79. isoheptadecanoyl-lipoteichoic acid synthesis (n=24), linked, N-acetylglucosamine substituted, EC 2.7.8.-
   24 UDP-N-acetylglucosamine + Isoheptadecanoyllipoteichoic acid (n=24), linked, unsubstituted → 24 UDP + Isoheptadecanoyllipoteichoic acid (n=24), linked, N-acetyl-D-glucosamine  (cytosol)

80. Lysophospholipase L2 (2-acylglycerophosphotidate, n-C18:0), EC 3.1.1.5
   2 H+ + Glycerol-3-phosphate + ocdca → H2O + 2-octadecanoyl-sn-glycerol 3-phosphate  (cytosol)

81. Phospholipase A1 (phosphatidate, n-C18:0) (periplasm), EC 3.1.1.32
   H+ + ocdca + 2-octadecanoyl-sn-glycerol 3-phosphate → H2O + 1,2-dioctadecanoyl-sn-glycerol 3-phosphate  (cytosol)

82. CDP-diacylglycerol synthetase (n-C18:0), EC 2.7.7.41
   CTP + 1,2-dioctadecanoyl-sn-glycerol 3-phosphate ⇌ PPi + H+ + CDP-1,2-dioctadecanoylglycerol  (cytosol)
   Genes: 879297_._3_._peg_._1385

83. Phosphatidate phosphatase (n-C18:0), EC 3.1.3.4
   H2O + 1,2-dioctadecanoyl-sn-glycerol 3-phosphate → Phosphate + H+ + 1,2-Diacyl-sn-glycerol dioctadecanoyl  (cytosol)

84. stearoyl-UDP-glucosyltransferase (monoglucosyl)
   UDP-glucose + 1,2-Diacyl-sn-glycerol dioctadecanoyl → UDP + Monoglucosyl-1,2 distearoylglycerol  (cytosol)

85. stearoyl-UDP-glucosyltransferase (diglucosyl)
   UDP-glucose + Monoglucosyl-1,2 distearoylglycerol → UDP + Diglucosyl-1,2 distearoylglycerol  (cytosol)

86. stearoyl-lipoteichoic acid synthesis (n=24), linked, unsubstituted, EC 2.7.8.12
   24 CDPglycerol + Diglucosyl-1,2 distearoylglycerol ⇌ 24 CMP + 24 H+ + Stearoyllipoteichoic acid (n=24), linked, unsubstituted  (cytosol)
   Genes: 879297_._3_._peg_._1465

87. stearoyl-lipoteichoic acid synthesis (n=24), linked, glucose substituted, EC 2.4.1.52
   24 UDP-glucose + Stearoyllipoteichoic acid (n=24), linked, unsubstituted ⇌ 24 UDP + Stearoyllipoteichoic acid (n=24), linked, glucose substituted  (cytosol)
   Genes: 879297_._3_._peg_._1461 or 879297_._3_._peg_._1462

88. stearoyl-lipoteichoic acid synthesis (n=24), unlinked, D-alanine substituted
   24 ATP + 24 D-Alanine + Stearoyllipoteichoic acid (n=24), linked, unsubstituted → 24 PPi + 24 AMP + 48 H+ + Stearoyllipoteichoic acid (n=24), linked, D-alanine substituted  (cytosol)
   Genes: 879297_._3_._peg_._498

89. stearoyl-lipoteichoic acid synthesis (n=24), linked, N-acetylglucosamine substituted, EC 2.7.8.-
   24 UDP-N-acetylglucosamine + Stearoyllipoteichoic acid (n=24), linked, unsubstituted → 24 UDP + Stearoyllipoteichoic acid (n=24), linked, N-acetyl-D-glucosamine  (cytosol)

90. rxn03185, EC 2.4.99.8
   CMP-N-acetylneuraminate + GD1a ⇌ CMP + H+ + GT1b  (cytosol)
   Genes: 879297_._3_._peg_._1412

91. ATP:sedoheptulose 1-phosphotransferase, EC 2.7.1.3
   ATP + Volemulose ⇌ ADP + Sedoheptulose 1-phosphate  (cytosol)
   Genes: 879297_._3_._peg_._534

92. reduced-riboflavin:NAD+ oxidoreductase, EC 1.5.1.30, 1.5.1.41
   NADH + 2 H+ + Riboflavin ⇌ NAD + Reduced riboflavin  (cytosol)
   Genes: 879297_._3_._peg_._1417

93. NAD kinase (dTTP), EC 2.7.1.23
   NAD + TTP ⇌ NADP + H+ + dTDP  (cytosol)
   Genes: 879297_._3_._peg_._1330

94. methionyl aminopeptidase
   H2O + gly-pro-L → Glycine + L-Proline  (cytosol)
   Genes: 879297_._3_._peg_._1275 or 879297_._3_._peg_._1421

95. isotetradecanoyl-phosphatidate cytidylyltransferase, EC 2.7.7.41
   CTP + 1,2-diisotetradecanoyl-sn-glycerol 3-phosphate ⇌ PPi + H+ + CDP-1,2-diisotetradecanoylglycerol  (cytosol)
   Genes: 879297_._3_._peg_._1385

96. lactate oxidation, EC 1.1.2.3
   L-Lactate + Ubiquinone-8 → Pyruvate + Ubiquinol-8  (cytosol)
   Genes: 879297_._3_._peg_._1154 or 879297_._3_._peg_._1469

97. Biuret amidohydrolase, EC 3.5.1.84
   H2O + H+ + Biuret ⇌ CO2 + NH3 + Urea  (cytosol)
   Genes: 879297_._3_._peg_._526

98. Undecaprenyl-diphospho-N-acetylmuramoyl-(N-acetylglucosamine)-, EC 6.3.1.2
   ATP + NH3 + Undecaprenyl-diphospho-N-acetylmuramoyl-(N-acetylglucosamine)-L-alanyl-D-glutamyl-L-lysyl-D-alanyl-D-alanine → ADP + Phosphate + H+ + Undecaprenyl-diphospho-N-acetylmuramoyl-(N-acetylglucosamine)-L-alanyl-D-glutaminyl-L-lysyl-D-alanyl-D-alanine  (cytosol)
   Genes: 879297_._3_._peg_._180

99. guanylate kinase (GMP:dATP)
   H+ + dATP + GMP ⇌ GDP + dADP  (cytosol)
   Genes: 879297_._3_._peg_._364

100. rxn03282, EC 1.1.1.1
   NAD + 5beta-Cholestane-3alpha,7alpha,26-triol ⇌ NADH + H+ + 3alpha,7alpha-Dihydroxy-5beta-cholestan-26-al  (cytosol)
   Genes: 879297_._3_._peg_._967

101. Isomaltose 6-alpha-D-glucanohydrolase, EC 3.2.1.10
   H2O + Brachiose → 2 D-Glucose  (cytosol)
   Genes: 879297_._3_._peg_._782 or 879297_._3_._peg_._783

102. Maltodextrin glucosidase (maltopentaose)
   H2O + Maltopentaose ⇌ D-Glucose + Maltotetraose  (cytosol)
   Genes: 879297_._3_._peg_._782 or 879297_._3_._peg_._783

103. Maltodextrin glucosidase (maltohexaose)
   H2O + Maltohexaose ⇌ D-Glucose + Maltopentaose  (cytosol)
   Genes: 879297_._3_._peg_._782 or 879297_._3_._peg_._783

104. Maltodextrin glucosidase (maltotetraose)
   H2O + Maltotetraose ⇌ D-Glucose + Amylotriose  (cytosol)
   Genes: 879297_._3_._peg_._782 or 879297_._3_._peg_._783

105. D-glucose aldose-ketose-isomerase, EC 5.3.1.5
   D-Glucose ⇌ D-Fructose  (cytosol)
   Genes: 879297_._3_._peg_._699

106. Maltodextrin glucosidase (maltoheptaose)
   H2O + Maltoheptaose ⇌ D-Glucose + Maltohexaose  (cytosol)
   Genes: 879297_._3_._peg_._782 or 879297_._3_._peg_._783